Streptomyces_coelicolor_A3(2)_SEED_model (yw595/SEED): Pyruvate Alanine Serine Interconversions
Organism: Streptomyces coelicolor A3(2)
4 reactions and 3 genes.

reaction | equation | compartment | EC | gene rule | PMID
L-Alanine:NAD+ oxidoreductase (deaminating) | H2O + NAD + L-Alanine <-> NADH + NH3 + Pyruvate + H+ | cytosol | 1.4.1.1 | peg.1740 | -
L-Alanine:3-oxopropanoate aminotransferase | L-Alanine + 3-Oxopropanoate <-> Pyruvate + beta-Alanine | cytosol | 2.6.1.18 | peg.5604 | -
L-Alanine:3-oxopropanoate aminotransferase | L-Alanine + 3-Oxo-2-methylpropanoate <-> Pyruvate + L-3-Amino-isobutyrate | cytosol | 2.6.1.18 | peg.5604 | -
L-serine ammonia-lyase | L-Serine -> NH3 + Pyruvate | cytosol | 4.3.1.15 | peg.5421 | -

Genes: peg.1740, peg.5604, peg.5421